The Consensus Genome-Scale Metabolic Model of Yeast (hongzhonglu/digital_cell_course): genome-scale metabolic model of Saccharomyces cerevisiae S288C
File BY4741_Unstressed_1784042189_BY81.xml in the GitHub repository hongzhonglu/digital_cell_course.

The model has 2907 reactions, 2278 metabolites and 772 genes. Metabolites by compartment: cytoplasm 712, extracellular 278, mitochondrion 243, endoplasmic reticulum membrane 228, mitochondrial membrane 137, lipid particle 124, cell envelope 104, endoplasmic reticulum 97, nucleus 73, vacuolar membrane 69, peroxisome 63, Golgi 56, Golgi membrane 54, vacuole 40.

Subsystems (reactions, genes):
- Glycerophospholipid metabolism: 308, 16
- Exchange reaction: 273, 0
- Glycerolipid metabolism: 227, 21
- Transport [c, e]: 204, 84
- SLIME reaction: 188, 0
- Inositol phosphate metabolism: 112, 14
- Transport [c, m]: 104, 23
- Sphingoglycolipid metabolism: 80, 1
- Transport [erm, lp]: 78, 0
- Sphingolipid metabolism: 72, 13
- Transport [c, erm]: 72, 3
- Purine metabolism: 64, 43
- Transport [c, n]: 49, 0
- Transport [ce, erm]: 46, 1
- Pyrimidine metabolism: 45, 34
- Transport [er, g]: 40, 0
- Transport [erm, vm]: 40, 0
- Transport [c, v]: 39, 10
- Transport [c, lp]: 34, 0
- Transport [c, ce]: 30, 6
- Transport [erm, mm]: 30, 0
- Transport [c, er]: 28, 4
- Glycine, serine and threonine metabolism: 27, 21
- Transport [c, p]: 27, 2
- Fatty acid degradation: 26, 4
- tRNA metabolism: 26, 27
- Cysteine and methionine metabolism: 24, 26
- Transport [erm, gm]: 24, 0
- Glycolysis / gluconeogenesis: 23, 39
- Valine, leucine and isoleucine metabolism: 22, 11
- Steroid biosynthesis: 21, 16
- Arginine and proline metabolism: 20, 12
- Phenylalanine, tyrosine and tryptophan biosynthesis: 19, 14
- Biosynthesis of unsaturated fatty acids: 19, 6
- Fatty acid biosynthesis: 17, 9
- Fatty acid ester pathway: 16, 17
- Citrate cycle (TCA cycle): 14, 16
- Nicotinate and nicotinamide metabolism: 14, 15
- Transport [c, g]: 14, 2
- Transport [c, mm]: 14, 0
- Sulfur metabolism: 13, 12
- Porphyrin and chlorophyll metabolism: 13, 22
- Pentose phosphate pathway: 13, 19
- Pyruvate metabolism: 13, 15
- Transport [c, vm]: 13, 0
- Tryptophan metabolism: 12, 12
- Oxidative phosphorylation: 12, 55
- Histidine metabolism: 11, 8
- Alanine, aspartate and glutamate metabolism: 11, 12
- Riboflavin metabolism: 10, 12
- Pantothenate and coa biosynthesis: 10, 10
- One carbon pool by folate: 10, 5
- Arginine biosynthesis: 10, 8
- Terpenoid backbone biosynthesis: 10, 9
- Dipeptidases: 10, 2
- Starch and sucrose metabolism: 9, 21
- Folate biosynthesis: 9, 7
- Tyrosine metabolism: 9, 5
- Thiamine metabolism: 9, 6
- Growth: 9, 0
- Lysine metabolism: 8, 13
- Complex alcohol metabolism: 8, 10
- Glutathione metabolism: 8, 15
- Transport [erm, n]: 8, 0
- Transport [vm, gm]: 8, 0
- Transport [vm, ce]: 8, 0
- Vitamin b6 metabolism: 7, 3
- Fructose and mannose metabolism: 7, 9
- N-glycan biosynthesis: 7, 17
- Amino sugar and nucleotide sugar metabolism: 7, 9
- Glyoxylate and dicarboxylate metabolism: 6, 2
- Alternate carbon metabolism: 6, 2
- Transport [c, gm]: 6, 0
- Methylglyoxal metabolism: 6, 6
- Pentose and glucuronate interconversions: 5, 1
- Galactose metabolism: 5, 2
- Nitrogen metabolism: 5, 1
- Transport [erm, er]: 5, 1
- Transport [p, m]: 5, 0
- Butanoate metabolism: 4, 5
- Ubiquinone and other terpenoid-quinone biosynthesis: 4, 1
- Phenylalanine metabolism: 4, 6
- Beta-alanine metabolism: 4, 3
- Transport [m, mm]: 4, 2
- Cyclic nucleotide metabolism: 3, 1
- C5-branched dibasic acid metabolism: 2, 0
- Superoxide metabolism: 2, 2
- Lipoic acid metabolism: 2, 1
- Taurine and hypotaurine metabolism: 2, 0
- Biotin metabolism: 1, 0
- Glycosylphosphatidylinositol (gpi)-anchor biosynthesis: 1, 1
- Propanoate metabolism: 1, 0
- Transport [m, v]: 1, 2
- Peptidyl-diphthamide biosynthetic process: 1, 1

Biomass reaction biomass pseudoreaction: 55.3 ATP + 55.3 H2O + lipid + protein + carbohydrate + RNA + DNA + cofactor + ion => 55.3 ADP + biomass + 55.3 H+ + 55.3 phosphate